# One carbon pool by folate - Klebsiella sp. LTGPAF-6F
KEGG pathway kll00670
Organism: Klebsiella sp. LTGPAF-6F (Prokaryotes > Bacteria > Enterobacteria > Klebsiella)
Derived from the reference map by orthology, which does not show that the pathway is active here.
Class: Metabolism > Metabolism of cofactors and vitamins

Methionine degradation (module M00035, complete in this genome)
1) L-Methionine => S-Adenosyl-L-methionine. Orthophosphate + Diphosphate + S-Adenosyl-L-methionine <=> ATP + L-Methionine + H2O (R00177, EC 2.5.1.6). Catalysed by S-adenosylmethionine synthetase: BJF97_24830.
2) S-Adenosyl-L-methionine => S-Adenosyl-L-homocysteine. S-Adenosyl-L-methionine + DNA cytosine <=> S-Adenosyl-L-homocysteine + 5-Methylcytosine in DNA (R04858, EC 2.1.1.37). Catalysed by DNA (cytosine-5)-methyltransferase 1: BJF97_11965, BJF97_18375, BJF97_22225, BJF97_29980, BJF97_31600.
3) S-Adenosyl-L-homocysteine => L-Homocysteine. S-Adenosyl-L-homocysteine + H2O <=> Adenosine + L-Homocysteine (R00192, EC 3.13.2.1). Catalysed by adenosylhomocysteinase: BJF97_19095.
4) L-Serine + L-Homocysteine => L-Cystathionine. L-Serine + L-Homocysteine <=> L-Cystathionine + H2O (R01290, EC 4.2.1.22). Catalysed by cystathionine beta-synthase: BJF97_25020.

Betaine biosynthesis, choline => betaine (module M00555, complete in this genome)
1) Choline => Betaine aldehyde. Choline + Acceptor <=> Betaine aldehyde + Reduced acceptor (R01025, EC 1.1.99.1). Catalysed by choline dehydrogenase: BJF97_08145.
2) Betaine aldehyde => Betaine. Betaine aldehyde + NAD+ + H2O <=> Betaine + NADH + 2 H+ (R02565, EC 1.2.1.8). Catalysed by betaine-aldehyde dehydrogenase: BJF97_08150. Alternatively: Betaine aldehyde + NADP+ + H2O <=> Betaine + NADPH + 2 H+ (R02566, EC 1.2.1.8). Catalysed by betaine-aldehyde dehydrogenase: BJF97_08150.

C1-unit interconversion, prokaryotes (module M00140, partly present)
1) Tetrahydrofolate <=> 5,10-Methylenetetrahydrofolate. 5,10-Methylenetetrahydrofolate + Glycine + H2O <=> Tetrahydrofolate + L-Serine (R00945, EC 2.1.2.1). Catalysed by glycine hydroxymethyltransferase: BJF97_21620.
2) 5,10-Methylenetetrahydrofolate <=> 5,10-Methenyltetrahydrofolate. 5,10-Methylenetetrahydrofolate + NADP+ <=> 5,10-Methenyltetrahydrofolate + NADPH (R01220, EC 1.5.1.5). Catalysed by methylenetetrahydrofolate dehydrogenase (NADP+) / methenyltetrahydrofolate cyclohydrolase: BJF97_07525.
3) 5,10-Methenyltetrahydrofolate <=> 10-Formyltetrahydrofolate. 5,10-Methenyltetrahydrofolate + H2O <=> 10-Formyltetrahydrofolate + H+ (R01655, EC 3.5.4.9). Catalysed by methylenetetrahydrofolate dehydrogenase (NADP+) / methenyltetrahydrofolate cyclohydrolase: BJF97_07525.
4) 10-Formyltetrahydrofolate <=> Tetrahydrofolate. Reaction R00943. No gene is listed for this step.

Further reactions
  L-Cystathionine => L-Cysteine. L-Cystathionine + H2O <=> L-Cysteine + Ammonia + 2-Oxobutanoate (R01001, EC 4.4.1.1). Catalysed by cystathionine gamma-lyase: BJF97_25025.
  5-Methyltetrahydrofolate <=> Tetrahydrofolate. 5-Methyltetrahydrofolate + L-Homocysteine <=> Tetrahydrofolate + L-Methionine (R00946, EC 2.1.1.13). Catalysed by 5-methyltetrahydrofolate--homocysteine methyltransferase: BJF97_01455.
  Tetrahydrofolate <=> 5,10-Methylenetetrahydrofolate. [Protein]-S8-aminomethyldihydrolipoyllysine + Tetrahydrofolate <=> Dihydrolipoylprotein + 5,10-Methylenetetrahydrofolate + Ammonia (R04125, EC 2.1.2.10). Catalysed by glycine cleavage system T protein (aminomethyltransferase): gcvT (BJF97_24675).
  5,10-Methylenetetrahydrofolate <=> Dihydrofolate. dUMP + 5,10-Methylenetetrahydrofolate <=> Dihydrofolate + dTMP (R02101, EC 2.1.1.45). Catalysed by thymidylate synthase: BJF97_23880.
  Dihydrofolate <=> Tetrahydrofolate. Tetrahydrofolate + NAD+ <=> Dihydrofolate + NADH + H+ (R00936, EC 1.5.1.3). Catalysed by dihydrofolate reductase: folA (BJF97_04960); dihydromonapterin reductase / dihydrofolate reductase: BJF97_16005.
  Dihydrofolate <=> Tetrahydrofolate. Tetrahydrofolate + NADP+ <=> Dihydrofolate + NADPH + H+ (R00939, EC 1.5.1.3). Catalysed by dihydrofolate reductase: folA; dihydromonapterin reductase / dihydrofolate reductase: BJF97_16005.
  5,10-Methylenetetrahydrofolate => 5-Methyltetrahydrofolate. 5-Methyltetrahydrofolate + NAD+ <=> 5,10-Methylenetetrahydrofolate + NADH + H+ (R07168, EC 1.5.1.54). Catalysed by methylenetetrahydrofolate reductase (NADH): BJF97_00600.
  5,10-Methenyltetrahydrofolate => Folinic acid. Folinic acid <=> 5,10-Methenyltetrahydrofolate + H2O (R02300, EC 2.1.2.10). Catalysed by glycine cleavage system T protein (aminomethyltransferase): gcvT.
  Folinic acid => 5,10-Methenyltetrahydrofolate. ATP + Folinic acid + H+ <=> ADP + Orthophosphate + 5,10-Methenyltetrahydrofolate (R02301, EC 6.3.3.2). Catalysed by 5-formyltetrahydrofolate cyclo-ligase: BJF97_24710.
  5,10-Methenyltetrahydrofolate => Tetrahydrofolate. 5'-Phosphoribosylglycinamide + 5,10-Methenyltetrahydrofolate + H2O <=> 5'-Phosphoribosyl-N-formylglycinamide + Tetrahydrofolate (R04326, EC 2.1.2.2). Catalysed by phosphoribosylglycinamide formyltransferase 1: BJF97_21355.
  10-Formyltetrahydrofolate => Tetrahydrofolate. 10-Formyltetrahydrofolate + H2O <=> Formate + Tetrahydrofolate (R00944, EC 3.5.1.10). Catalysed by formyltetrahydrofolate deformylase: BJF97_17225.
  10-Formyltetrahydrofolate <=> Tetrahydrofolate. 10-Formyltetrahydrofolate + 5'-Phosphoribosylglycinamide <=> Tetrahydrofolate + 5'-Phosphoribosyl-N-formylglycinamide (R04325, EC 2.1.2.2). Catalysed by phosphoribosylglycinamide formyltransferase 1: BJF97_21355.
  10-Formyltetrahydrofolate <=> Tetrahydrofolate. 10-Formyltetrahydrofolate + 1-(5'-Phosphoribosyl)-5-amino-4-imidazolecarboxamide <=> Tetrahydrofolate + 1-(5'-Phosphoribosyl)-5-formamido-4-imidazolecarboxamide (R04560, EC 2.1.2.3). Catalysed by phosphoribosylaminoimidazolecarboxamide formyltransferase / IMP cyclohydrolase: BJF97_01390.
  L-Homocysteine => L-Methionine. S-Methyl-L-methionine + L-Homocysteine <=> 2 L-Methionine (R11063, EC 2.1.1.10). Catalysed by homocysteine S-methyltransferase: BJF97_06555.
  Folate => Tetrahydrofolate. Tetrahydrofolate + 2 NAD+ <=> Folate + 2 NADH + 2 H+ (R00937, EC 1.5.1.3). Catalysed by dihydrofolate reductase: folA.
  Folate => Tetrahydrofolate. Tetrahydrofolate + 2 NADP+ <=> Folate + 2 NADPH + 2 H+ (R00940, EC 1.5.1.3). Catalysed by dihydrofolate reductase: folA.
  Folate <=> Dihydrofolate. Dihydrofolate + NAD+ <=> Folate + NADH + H+ (R02235, EC 1.5.1.3). Catalysed by dihydrofolate reductase: folA.
  Folate <=> Dihydrofolate. Dihydrofolate + NADP+ <=> Folate + NADPH + H+ (R02236, EC 1.5.1.3). Catalysed by dihydrofolate reductase: folA.

Other genes on the map
  BJF97_24665: glycine dehydrogenase (aminomethyl-transferring) [K00281; EC 1.4.4.2]
  BJF97_05330: dihydrolipoyl dehydrogenase [K00382; EC 1.8.1.4]
  BJF97_14665: dihydrolipoyl dehydrogenase [K00382; EC 1.8.1.4]
  BJF97_24670: glycine cleavage system protein H [K02437]

Modules complete in this genome
  Methionine degradation (M00035)
  Cysteine biosynthesis, homocysteine + serine => cysteine (M00338)
  Betaine biosynthesis, choline => betaine (M00555)
  Glycine cleavage system (M00621)
